Glycine, serine and threonine metabolism in Nitratidesulfovibrio vulgaris str. Hildenborough
Subsystem of Desulfovibrio_11 (cgj-tang/MAMBO_MCMC_run), a genome-scale metabolic model of Nitratidesulfovibrio vulgaris str. Hildenborough. It holds 18 reactions and 27 genes.
The model file names no subsystems; reactions are grouped by the subsystem or pathway that their identifiers have in BiGG, VMH, KEGG or MetaCyc, so a group may be only a fragment of its pathway.

1. ATP:L-aspartate 4-phosphotransferase (rxn00337_c0), EC 2.7.2.4
   ATP + L-Aspartate ⇌ ADP + 4-Phospho-L-aspartate  (cytosol_0)
   Genes: (fig|882.5.peg.1758) or (fig|882.5.peg.1366)

2. L-Aspartate-4-semialdehyde:NADP+ oxidoreductase (phosphorylating) (rxn01643_c0), EC 1.2.1.11
   NADPH + H+ + 4-Phospho-L-aspartate → NADP + Phosphate + L-Aspartate4-semialdehyde  (cytosol_0)
   Genes: (fig|882.5.peg.2764) or (fig|882.5.peg.2764)

3. L-Homoserine:NAD+ oxidoreductase (rxn01301_c0), EC 1.1.1.3
   NAD + L-Homoserine ⇌ NADH + H+ + L-Aspartate4-semialdehyde  (cytosol_0)
   Genes: (fig|882.5.peg.833) or (fig|882.5.peg.833)

4. L-Homoserine:NADP+ oxidoreductase (rxn01302_c0), EC 1.1.1.3
   NADP + L-Homoserine ⇌ NADPH + H+ + L-Aspartate4-semialdehyde  (cytosol_0)
   Genes: (fig|882.5.peg.833) or (fig|882.5.peg.833)

5. ATP:(R)-glycerate 3-phosphotransferase (rxn01102_c0), EC 2.7.1.31
   ATP + Glycerate ⇌ ADP + H+ + 3-Phosphoglycerate  (cytosol_0)
   Genes: (fig|882.5.peg.720) or (fig|882.5.peg.724)

6. 3-Phospho-D-glycerate:NAD+ 2-oxidoreductase (rxn01101_c0), EC 1.1.1.95
   NAD + 3-Phosphoglycerate ⇌ NADH + H+ + 3-Phosphonooxypyruvate  (cytosol_0)
   Genes: (fig|882.5.peg.1316) or (fig|882.5.peg.320)

7. rxn12191 (rxn12191_c0), EC 1.1.1.-, 1.1.1.1
   NADP + Choline ⇌ NADPH + H+ + Betaine aldehyde  (cytosol_0)
   Genes: (fig|882.5.peg.2178) or (fig|882.5.peg.2606) or (fig|882.5.peg.2169)

8. choline dehydrogenase (rxn10770_c0), EC 1.1.1.1
   NAD + Choline ⇌ NADH + H+ + Betaine aldehyde  (cytosol_0)
   Genes: (fig|882.5.peg.2169) or (fig|882.5.peg.2606) or (fig|882.5.peg.2178)

9. O phospho L homoserine phosphate lyase adding waterL threonine forming (rxn01069_c0), EC 4.2.3.1, 4.2.99.2
   H2O + O-Phospho-L-homoserine → Phosphate + L-Threonine  (cytosol_0)
   Genes: fig|882.5.peg.2918

10. L threonine acetaldehyde lyase glycine forming (rxn00541_c0), EC 4.1.2.5
   L-Threonine ⇌ Glycine + Acetaldehyde  (cytosol_0)
   Genes: fig|882.5.peg.1720

11. 5,10-Methylenetetrahydrofolate:glycine hydroxymethyltransferase (rxn00692_c0), EC 2.1.2.1
   H2O + Glycine + 5-10-Methylenetetrahydrofolate ⇌ L-Serine + Tetrahydrofolate  (cytosol_0)
   Genes: fig|882.5.peg.1127

12. L-serine ammonia-lyase (rxn00165_c0), EC 4.2.1.13, 4.3.1.17, 4.3.1.19
   L-Serine → NH3 + Pyruvate  (cytosol_0)
   Genes: (fig|882.5.peg.1957) and (fig|882.5.peg.1957)

13. L-Serine:pyruvate aminotransferase (rxn00422_c0), EC 2.6.1.51
   Pyruvate + L-Serine ⇌ L-Alanine + Hydroxypyruvate  (cytosol_0)
   Genes: (fig|882.5.peg.2830) and (fig|882.5.peg.2830)

14. L serine hydro lyase adding 1 C indol 3 ylglycerol 3 phosphate L tryptophan and glyceraldehyde 3 phosphate forming (rxn01964_c0), EC 4.2.1.20
   L-Serine + Indoleglycerol phosphate → H2O + L-Tryptophan + Glyceraldehyde3-phosphate  (cytosol_0)
   Genes: ((fig|882.5.peg.446) and (fig|882.5.peg.447)) or (fig|882.5.peg.800)

15. S aminomethyldihydrolipoylprotein 6S tetrahydrofolate aminomethyltransferase ammonia forming (rxn06600_c0), EC 2.1.2.10
   Tetrahydrofolate + S-Aminomethyldihydrolipoylprotein → NH3 + 5-10-Methylenetetrahydrofolate + Dihydrolipolprotein  (cytosol_0)
   Genes: ((fig|882.5.peg.1557) and (fig|882.5.peg.1328)) or (fig|882.5.peg.692)

16. dihydrolipoylprotein:NAD+ oxidoreductase (rxn06493_c0), EC 1.8.1.4
   NAD + Dihydrolipolprotein ⇌ NADH + H+ + Lipoylprotein  (cytosol_0)
   Genes: (fig|882.5.peg.1325) or (unknown gene and (fig|882.5.peg.1328)) or ((fig|882.5.peg.1326) and (fig|882.5.peg.1328) and (fig|882.5.peg.1327))

17. glycine lipoylprotein oxidoreductase decarboxylating and acceptor aminomethylating (rxn06377_c0), EC 1.4.4.2
   Glycine + H+ + Lipoylprotein → CO2 + S-Aminomethyldihydrolipoylprotein  (cytosol_0)
   Genes: (fig|882.5.peg.1326) or (fig|882.5.peg.1327)

18. L-Arginine:glycine amidinotransferase (rxn00404_c0), EC 2.1.4.1
   Glycine + L-Arginine ⇌ Ornithine + Glycocyamine  (cytosol_0)
   Genes: (fig|882.5.peg.2458) or (fig|882.5.peg.1532)